A KEGG organism pathway
Organism: Cryptococcus deneoformans B-3501A (Eukaryotes > Fungi > Basidiomycetes > Tremellomycetes)
Derived from the reference map by orthology, which does not show that the pathway is active here.

Reaction sequence 1
Step 1: D-Fructose 6-phosphate => D-Glucosamine 6-phosphate. L-Glutamine + D-Fructose 6-phosphate <=> L-Glutamate + D-Glucosamine 6-phosphate (R00768, EC 2.6.1.16). Catalysed by glutamine---fructose-6-phosphate transaminase (isomerizing): CNBD3460.
Step 2: D-Glucosamine 6-phosphate => N-Acetyl-D-glucosamine 6-phosphate. Acetyl-CoA + D-Glucosamine 6-phosphate <=> CoA + N-Acetyl-D-glucosamine 6-phosphate (R02058, EC 2.3.1.4). Catalysed by glucosamine-phosphate N-acetyltransferase: CNBF1560.
Step 3: N-Acetyl-D-glucosamine 6-phosphate <=> N-Acetyl-alpha-D-glucosamine 1-phosphate (R08193, EC 5.4.2.3). Catalysed by phosphoacetylglucosamine mutase: CNBE1070.
Step 4: N-Acetyl-alpha-D-glucosamine 1-phosphate => UDP-N-acetyl-alpha-D-glucosamine. UTP + N-Acetyl-alpha-D-glucosamine 1-phosphate <=> Diphosphate + UDP-N-acetyl-alpha-D-glucosamine (R00416, EC 2.7.7.23). Catalysed by UDP-N-acetylglucosamine/UDP-N-acetylgalactosamine diphosphorylase: CNBF3190.

Reaction sequence 2
Step 1: alpha-D-Glucose => alpha-D-Glucose 6-phosphate. ATP + alpha-D-Glucose <=> ADP + alpha-D-Glucose 6-phosphate (R01786, EC 2.7.1.1). Catalysed by hexokinase: CNBB3020, CNBL1350.
Step 2: alpha-D-Glucose 6-phosphate <=> D-Glucose 1-phosphate. D-Glucose 1-phosphate <=> alpha-D-Glucose 6-phosphate (R00959, EC 5.4.2.2). Catalysed by phosphoglucomutase: CNBN0410.
Step 3: D-Glucose 1-phosphate <=> UDP-glucose. UTP + D-Glucose 1-phosphate <=> Diphosphate + UDP-glucose (R00289, EC 2.7.7.9). Catalysed by UTP--glucose-1-phosphate uridylyltransferase: CNBC3510.

Reaction sequence 3
Step 1: D-Mannose => D-Mannose 6-phosphate. ATP + D-Mannose <=> ADP + D-Mannose 6-phosphate (R01326, EC 2.7.1.1). Catalysed by hexokinase: CNBB3020, CNBL1350.
Step 2: D-Mannose 6-phosphate <=> D-Mannose 1-phosphate (R01818, EC 5.4.2.8). Catalysed by phosphomannomutase: CNBL0170.
Step 3: D-Mannose 1-phosphate <=> GDP-mannose. GTP + D-Mannose 1-phosphate <=> Diphosphate + GDP-mannose (R00885, EC 2.7.7.13). Catalysed by mannose-1-phosphate guanylyltransferase: CNBC4190, CNBG2190.

Reaction sequence 4
Step 1: alpha-D-Galactose => alpha-D-Galactose 1-phosphate. ATP + alpha-D-Galactose <=> ADP + alpha-D-Galactose 1-phosphate (R01092, EC 2.7.1.6). Catalysed by galactokinase: CNBB1420, CNBM0530.
Step 2: alpha-D-Galactose 1-phosphate <=> UDP-alpha-D-galactose. UDP-glucose + alpha-D-Galactose 1-phosphate <=> D-Glucose 1-phosphate + UDP-alpha-D-galactose (R00955, EC 2.7.7.12). Catalysed by UDPglucose--hexose-1-phosphate uridylyltransferase: CNBM0540, CNBB2060.

Reaction sequence 5 (genes listed for only part of it)
Step 1: UDP-glucose => UDP-glucuronate. UDP-glucose + H2O + 2 NAD+ <=> UDP-glucuronate + 2 NADH + 2 H+ (R00286, EC 1.1.1.22). Catalysed by UDPglucose 6-dehydrogenase: CNBI0390.
Step 2: UDP-glucuronate => UDP-D-xylose. UDP-glucuronate <=> UDP-D-xylose + CO2 (R01384, EC 4.1.1.35). Catalysed by UDP-glucuronate decarboxylase: CNBG2210.
Step 3: UDP-D-xylose <=> UDP-L-arabinose. Reaction R01473. No gene is listed for this step.

Further reactions
* N-Acetyl-alpha-D-galactosamine 1-phosphate <=> UDP-N-acetyl-D-galactosamine. UTP + N-Acetyl-alpha-D-galactosamine 1-phosphate <=> Diphosphate + UDP-N-acetyl-D-galactosamine (R10183, EC 2.7.7.83). Catalysed by UDP-N-acetylglucosamine/UDP-N-acetylgalactosamine diphosphorylase: CNBF3190.
* D-Fructose 6-phosphate <=> D-Mannose 6-phosphate. D-Mannose 6-phosphate <=> D-Fructose 6-phosphate (R00772, EC 5.3.1.8). Catalysed by mannose-6-phosphate isomerase: CNBH2250, CNBJ1720.
* UDP-glucose <=> UDP-alpha-D-galactose (R00291, EC 5.1.3.2). Catalysed by UDP-glucose 4-epimerase: CNBA6570, CNBM0520.
* D-Glucosamine 6-phosphate => D-Fructose 6-phosphate. D-Glucosamine 6-phosphate + H2O <=> D-Fructose 6-phosphate + Ammonia (R00765, EC 3.5.99.6). Catalysed by glucosamine-6-phosphate deaminase: CNBM0910.
* UDP-N-acetyl-alpha-D-glucosamine => Chitin. UDP-N-acetyl-alpha-D-glucosamine + Chitin <=> UDP + Chitin (R02335, EC 2.4.1.16). Catalysed by chitin synthase: CNBE3240, CNBL2270, CNBF3100, CNBC7160, CNBG2250, CNBA5110, CNBG0060, CNBN2150.
* Chitin => N-Acetyl-D-glucosamine. Chitin + H2O <=> N-Acetyl-D-glucosamine + Chitin (R01206, EC 3.2.1.14). Catalysed by chitinase: CNBG3060, CNBH3680, CNBK2660.
* N-Acetyl-D-glucosamine 6-phosphate => D-Glucosamine 6-phosphate. N-Acetyl-D-glucosamine 6-phosphate + H2O <=> D-Glucosamine 6-phosphate + Acetate (R02059, EC 3.5.1.25). Catalysed by N-acetylglucosamine-6-phosphate deacetylase: CNBM1770.
* D-Glucosamine => D-Glucosamine 6-phosphate. ATP + D-Glucosamine <=> ADP + D-Glucosamine 6-phosphate (R01961, EC 2.7.1.1). Catalysed by hexokinase: CNBB3020, CNBL1350.
* Chitin => Chitosan. Chitin + n H2O <=> Chitosan + n Acetate (R02333, EC 3.5.1.41). Catalysed by chitin deacetylase: CNBD2750.
* Chitin => Chitobiose. Chitin + H2O <=> Chitobiose + Chitin (R02334, EC 3.2.1.14). Catalysed by chitinase: CNBG3060, CNBH3680, CNBK2660.
* Chitobiose => N-Acetyl-D-glucosamine. Chitobiose + H2O <=> 2 N-Acetyl-D-glucosamine (R00022, EC 3.2.1.52). Catalysed by hexosaminidase: CNBF1200.
* alpha-D-Glucose 6-phosphate <=> beta-D-Fructose 6-phosphate (R02740, EC 5.3.1.9). Catalysed by glucose-6-phosphate isomerase: CNBB1690.
* alpha-D-Glucose 6-phosphate <=> D-Fructose 6-phosphate (R13199, EC 5.3.1.9). Catalysed by glucose-6-phosphate isomerase: CNBB1690.
* Arabinan => L-Arabinose. Arabinan + H2O <=> Arabinan + L-Arabinose (R01762, EC 3.2.1.55). Catalysed by alpha-L-arabinofuranosidase: CNBL0020.
* D-Fructose => D-Fructose 6-phosphate. ATP + D-Fructose <=> ADP + D-Fructose 6-phosphate (R00760, EC 2.7.1.1). Catalysed by hexokinase: CNBB3020, CNBL1350.

Other genes on the map
* CNBM0240: hypothetical protein [K00326; EC 1.6.2.2]
* CNBL1180: hypothetical protein [K00326; EC 1.6.2.2]
* CNBB3150: hypothetical protein [K00326; EC 1.6.2.2]
* CNBA1890: hypothetical protein [K00326; EC 1.6.2.2]

This pathway is Amino sugar and nucleotide sugar metabolism - Cryptococcus deneoformans B-3501A.
KEGG pathway cnb00520
Class: Metabolism > Glycan biosynthesis and metabolism

Modules complete in this genome
* UDP-Glc biosynthesis, Glc => UDP-Glc (M00549)
* UDP-Gal biosynthesis, Gal => UDP-Gal (M00554)
* UDP-GlcNAc biosynthesis, eukaryotes, Fru-6P => UDP-GlcNAc (M00892)
* UDP-Galf biosynthesis, UDP-Glc => UDP-Galf (M01004)
* GDP-Man biosynthesis, Man => GDP-Man (M01015)
* GDP-Man biosynthesis, Fru-6P => GDP-Man (M01000)
